A KEGG organism pathway
Organism: Marivivens sp. LCG002 (Prokaryotes > Bacteria > Alphaproteobacteria > Marivivens)
Derived from the reference map by orthology, which does not show that the pathway is active here.

[Reaction sequence 1]
(1) UDP-glucose => UDP-glucuronate. UDP-glucose + H2O + 2 NAD+ <=> UDP-glucuronate + 2 NADH + 2 H+ (R00286, EC 1.1.1.22). Catalysed by UDPglucose 6-dehydrogenase: QQG91_03055.
(2) UDP-glucuronate <=> UDP-D-galacturonate (R01385, EC 5.1.3.6). Catalysed by UDP-glucuronate 4-epimerase: QQG91_03050.

[Further reactions]
  L-Gulonate <=> L-Gulono-1,4-lactone. L-Gulono-1,4-lactone + H2O <=> L-Gulonate (R02933, EC 3.1.1.17). Catalysed by gluconolactonase: QQG91_15070.
  L-Galactose => L-Galactono-1,4-lactone. L-Galactose + NAD+ <=> L-Galactono-1,4-lactone + NADH + H+ (R07675, EC 1.1.1.122). Catalysed by D-threo-aldose 1-dehydrogenase: QQG91_14995, QQG91_15150.
  D-Glucuronolactone <=> D-Glucarate. D-Glucuronolactone + NAD+ + 2 H2O <=> D-Glucarate + NADH + H+ (R02957, EC 1.2.1.3). Catalysed by aldehyde dehydrogenase (NAD+): QQG91_13355, QQG91_15050.
  2,5-Dioxopentanoate <=> 2-Oxoglutarate. 2,5-Dioxopentanoate + NADP+ + H2O <=> 2-Oxoglutarate + NADPH + H+ (R00264, EC 1.2.1.26, 1.2.1.3). Catalysed by aldehyde dehydrogenase (NAD+): QQG91_13355, QQG91_15050; 2,5-dioxopentanoate dehydrogenase: QQG91_03575.
  2-Dehydro-3-deoxy-L-arabinonate <=> 2,5-Dioxopentanoate. 2-Dehydro-3-deoxy-L-arabinonate <=> 2,5-Dioxopentanoate + H2O (R02278, EC 4.2.1.43). Catalysed by 2-keto-3-deoxy-L-arabinonate dehydratase: QQG91_03630.
  L-Arabinonate <=> 2-Dehydro-3-deoxy-L-arabinonate. L-Arabinonate <=> 2-Dehydro-3-deoxy-L-arabinonate + H2O (R02522, EC 4.2.1.25). Catalysed by L-arabonate dehydrase: araD (QQG91_03620).

The pathway described above: Ascorbate and aldarate metabolism - Marivivens sp. LCG002
KEGG pathway malc00053
Class: Metabolism > Carbohydrate metabolism

[Modules complete in this genome]
  UDP-GlcA/GalA biosynthesis, UDP-Glc => UDP-GlcA => UDP-GalA (M00999)
